Cardiolipin Biosynthesis CL(i-12:0/i-12:0/i-18:0/22:0) (SMP0376505)

Organism: Homo sapiens
Category: Metabolite Pathway / Metabolic

Summary:
Cardiolipin (CL) is an important component of the inner mitochondrial membrane where it constitutes about 20% of the total lipid composition. It is essential for the optimal function of numerous enzymes that are involved in mitochondrial energy metabolism (Wikipedia). Cardiolipin biosynthesis occurs mainly in the mitochondria, but there also exists an alternative synthesis route for CDP-diacylglycerol that takes place in the endoplasmic reticulum. This second route may supplement this pathway. All membrane-localized enzymes are coloured dark green in the image. First, dihydroxyacetone phosphate (or glycerone phosphate) from glycolysis is used by the cytosolic enzyme glycerol-3-phosphate dehydrogenase [NAD(+)] to synthesize sn-glycerol 3-phosphate. Second, the mitochondrial outer membrane enzyme glycerol-3-phosphate acyltransferase esterifies an acyl-group to the sn-1 position of sn-glycerol 3-phosphate to form 1-acyl-sn-glycerol 3-phosphate (lysophosphatidic acid or LPA). Third, the enzyme 1-acyl-sn-glycerol-3-phosphate acyltransferase converts LPA into phosphatidic acid (PA or 1,2-diacyl-sn-glycerol 3-phosphate) by esterifying an acyl-group to the sn-2 position of the glycerol backbone. PA is then transferred to the inner mitochondrial membrane to continue cardiolipin synthesis. Fourth, magnesium-dependent phosphatidate cytidylyltransferase catalyzes the conversion of PA into CDP-diacylglycerol. Fifth, CDP-diacylglycerol--glycerol-3-phosphate 3-phosphatidyltransferase synthesizes phosphatidylglycerophosphate (PGP). Sixth, phosphatidylglycerophosphatase and protein-tyrosine phosphatase dephosphorylates PGP to form phosphatidylglycerol (PG). Last, cardiolipin synthase catalyzes the synthesis of cardiolipin by transferring a phosphatidyl group from a second CDP-diacylglycerol to PG. It requires a divalent metal cation cofactor.

Reactions among these elements:
1. Dihydroxyacetone phosphate + NADH => Glycerol 3-phosphate + NAD; catalysed by Glycerol-3-phosphate dehydrogenase [NAD(+)], cytoplasmic (GPD1)
2. Isododecanoyl-CoA + Glycerol 3-phosphate => Coenzyme A + LysoPA(i-12:0/0:0); catalysed by Glycerol-3-phosphate acyltransferase (GPAM)
3. LysoPA(i-12:0/0:0) + Isododecanoyl-CoA => PA(i-12:0/i-12:0) + Coenzyme A; catalysed by 1-Acyl-sn-glycerol-3-phosphate acyltransferase epsilon (AGPAT5)
4. Cytidine triphosphate + PA(i-12:0/i-12:0) => Pyrophosphate + CDP-DG(i-12:0/i-12:0); catalysed by Phosphatidate cytidylyltransferase 2 (CDS2)
5. CDP-DG(i-12:0/i-12:0) + Glycerol 3-phosphate => PGP(i-12:0/i-12:0) + Cytidine monophosphate; catalysed by CDP-diacylglycerol--glycerol-3-phosphate 3-phosphatidyltransferase, mitochondrial (PGS1)

Proteins:
Glycerol-3-phosphate dehydrogenase [NAD(+)], cytoplasmic (GPD1, P21695); 1-Acyl-sn-glycerol-3-phosphate acyltransferase epsilon (AGPAT5, Q9NUQ2); Phosphatidate cytidylyltransferase 2 (CDS2, O95674); CDP-diacylglycerol--glycerol-3-phosphate 3-phosphatidyltransferase, mitochondrial (PGS1, Q32NB8); Phosphatidylglycerophosphatase and protein-tyrosine phosphatase 1 (PTPMT1, Q8WUK0); Cardiolipin synthase (CRLS1, Q9UJA2); Glycerol-3-phosphate acyltransferase

Genes in the diagram:
GPAM

Metabolites:
CDP-DG(i-12:0/i-12:0); Coenzyme A; Cytidine monophosphate; Cytidine triphosphate; Dihydroxyacetone phosphate; Glycerol 3-phosphate; Hydrogen Ion; Isododecanoyl-CoA; LysoPA(i-12:0/0:0); NAD; NADH; PA(i-12:0/i-12:0); PG(16:0/16:0); PGP(i-12:0/i-12:0); Phosphate; Pyrophosphate; Water

References:
PMID 16678169, PMID 21173190, PMID 22409430, PMID 18238778, PMID 16460752, PMID 24549054, PMID 7772607, PMID 14702039, PMID 17974005